A KEGG organism pathway
Organism: Salinicola sp. JS01 (Prokaryotes > Bacteria > other Gammaproteobacteria > Salinicola) (part 6 of 8)
Genes are placed on KEGG's reference pathway by orthology. The organism may not use every step.

## Further reactions
* Pantetheine 4'-phosphate <=> Dephospho-CoA. Dephospho-CoA + H2O <=> Pantetheine 4'-phosphate + AMP (R03036, EC 3.6.1.9). Catalysed by nucleoside triphosphate diphosphatase: mazG (QO259_07705).
* Acetyl-CoA <=> Malonyl-CoA. Malonyl-CoA <=> Acetyl-CoA + CO2 (R00233, EC 4.1.1.9). Catalysed by malonyl-CoA decarboxylase: QO259_12950.
* Acetoacetyl-CoA <=> Acetoacetate. Succinyl-CoA + Acetoacetate <=> Succinate + Acetoacetyl-CoA (R00410, EC 2.8.3.5). Catalysed by 3-oxoacid CoA-transferase subunit A: QO259_03220; 3-oxoacid CoA-transferase subunit B: QO259_03215.
* Crotonoyl-CoA <=> Butanoyl-CoA. Butanoyl-CoA + NAD+ <=> Crotonoyl-CoA + NADH + H+ (R01171, EC 1.3.1.44). Catalysed by enoyl-[acyl-carrier protein] reductase / trans-2-enoyl-CoA reductase (NAD+): QO259_12215.
* 3-Oxopropanoate <=> beta-Alanine. beta-Alanine + 2-Oxoglutarate <=> 3-Oxopropanoate + L-Glutamate (R00908, EC 2.6.1.55). Catalysed by taurine---2-oxoglutarate transaminase: QO259_13650.
* Methylmalonate <=> (R)-Methylmalonyl-CoA. Methylmalonate + CoA + ATP <=> (R)-Methylmalonyl-CoA + AMP + Diphosphate (R03383, EC 6.2.1.-). Catalysed by malonyl-CoA/methylmalonyl-CoA synthetase: QO259_12945.
* Propanoyl-CoA <=> 2-Methylacetoacetyl-CoA. Propanoyl-CoA + Acetyl-CoA <=> CoA + 2-Methylacetoacetyl-CoA (R00927, EC 2.3.1.16). Catalysed by acetyl-CoA acyltransferase: fadA.
* Propanoyl-CoA <=> Enzyme N6-(S-propyldihydrolipoyl)lysine. Propanoyl-CoA + Enzyme N6-(dihydrolipoyl)lysine <=> CoA + Enzyme N6-(S-propyldihydrolipoyl)lysine (R10998, EC 2.3.1.168). Catalysed by 2-oxoisovalerate dehydrogenase E2 component (dihydrolipoyl transacylase): QO259_18410.
* Fumarate <=> L-Aspartate. L-Aspartate <=> Fumarate + Ammonia (R00490, EC 4.3.1.1). Catalysed by aspartate ammonia-lyase: QO259_17840.
* L-Glutamate <=> L-Glutamine. L-Glutamine + H2O <=> L-Glutamate + Ammonia (R00256, EC 3.5.1.2, 6.3.5.5). Catalysed by glutaminase: glsB (QO259_14795); carbamoyl-phosphate synthase large subunit: carB; carbamoyl-phosphate synthase small subunit: carA.
* 2-Oxoglutaramate <=> 2-Oxoglutarate. 2-Oxoglutaramate + H2O <=> 2-Oxoglutarate + Ammonia (R00269, EC 3.5.1.3). Catalysed by omega-amidase: QO259_08840.
* L-Glutamate <=> D-Glutamate (R00260, EC 5.1.1.3). Catalysed by glutamate racemase: murI (QO259_11380), QO259_12665.
* 2-Oxoglutarate <=> L-Glutamate. 2 L-Glutamate + NADP+ <=> L-Glutamine + 2-Oxoglutarate + NADPH + H+ (R00114, EC 1.4.1.13). Catalysed by glutamate synthase (NADPH) large chain: gltB.
* L-Glutamate <=> (S)-1-Pyrroline-5-carboxylate. (S)-1-Pyrroline-5-carboxylate + NAD+ + 2 H2O <=> L-Glutamate + NADH + H+ (R00707, EC 1.2.1.88). Catalysed by RHH-type transcriptional regulator, proline utilization regulon repressor / proline dehydrogenase / delta 1-pyrroline-5-carboxylate dehydrogenase: putA.
* 2-Oxoglutarate <=> L-Glutamate. L-Glutamate + NAD+ + H2O <=> 2-Oxoglutarate + Ammonia + NADH + H+ (R00243, EC 1.4.1.2). Catalysed by glutamate dehydrogenase: QO259_11370.
* Glyoxylate <=> Glycolate. Glycolate + NADP+ <=> Glyoxylate + NADPH + H+ (R00465, EC 1.1.1.79). Catalysed by glyoxylate/hydroxypyruvate reductase: QO259_02870, QO259_16595.
* (4R)-4-Hydroxy-2-oxoglutarate <=> L-erythro-4-Hydroxyglutamate. L-erythro-4-Hydroxyglutamate + 2-Oxoglutarate <=> (4R)-4-Hydroxy-2-oxoglutarate + L-Glutamate (R05052, EC 2.6.1.1). Catalysed by aspartate aminotransferase: QO259_04245, QO259_13040; aspartate aminotransferase: QO259_10715.
* L-erythro-4-Hydroxyglutamate <=> L-1-Pyrroline-3-hydroxy-5-carboxylate. L-1-Pyrroline-3-hydroxy-5-carboxylate + NAD+ + 2 H2O <=> L-erythro-4-Hydroxyglutamate + NADH + H+ (R04444, EC 1.2.1.88). Catalysed by RHH-type transcriptional regulator, proline utilization regulon repressor / proline dehydrogenase / delta 1-pyrroline-5-carboxylate dehydrogenase: putA.
* L-erythro-4-Hydroxyglutamate <=> L-1-Pyrroline-3-hydroxy-5-carboxylate. L-1-Pyrroline-3-hydroxy-5-carboxylate + NADP+ + 2 H2O <=> L-erythro-4-Hydroxyglutamate + NADPH + H+ (R04445, EC 1.2.1.88). Catalysed by RHH-type transcriptional regulator, proline utilization regulon repressor / proline dehydrogenase / delta 1-pyrroline-5-carboxylate dehydrogenase: putA.
* L-erythro-4-Hydroxyglutamate <=> L-4-Hydroxyglutamate semialdehyde. L-erythro-4-Hydroxyglutamate + NADH + H+ <=> L-4-Hydroxyglutamate semialdehyde + NAD+ + H2O (R05051, EC 1.2.1.88). Catalysed by RHH-type transcriptional regulator, proline utilization regulon repressor / proline dehydrogenase / delta 1-pyrroline-5-carboxylate dehydrogenase: putA.
* Glyoxylate <=> Glycolate. Glycolate + Acceptor <=> Glyoxylate + Reduced acceptor (R00476, EC 1.1.99.14). Catalysed by glycolate dehydrogenase FAD-linked subunit: glcD; glycolate dehydrogenase FAD-binding subunit: glcE; glycolate dehydrogenase iron-sulfur subunit: glcF.
* Glycolaldehyde <=> Glycolate. Glycolaldehyde + NAD+ + H2O <=> Glycolate + NADH + H+ (R01333, EC 1.2.1.21). Catalysed by lactaldehyde dehydrogenase / glycolaldehyde dehydrogenase: aldA (QO259_11065).
* Pyridoxine <=> Pyridoxine phosphate. ATP + Pyridoxine <=> ADP + Pyridoxine phosphate (R01909, EC 2.7.1.35). Catalysed by pyridoxine kinase: pdxY (QO259_18575).
* Pyridoxine <=> Pyridoxine phosphate. Pyridoxine + Orthophosphate <=> Pyridoxine phosphate + H2O (R01911, EC 3.1.3.74). Catalysed by sugar-phosphatase / pyridoxal phosphatase: QO259_11535.
* Glycine <=> L-Threonine. L-Threonine <=> Glycine + Acetaldehyde (R00751, EC 4.1.2.48). Catalysed by threonine aldolase: QO259_02520, ltaE (QO259_15255).
* Oxaloacetate <=> Pyruvate. Oxaloacetate <=> Pyruvate + CO2 (R00217, EC 4.1.1.112). Catalysed by oxaloacetate decarboxylase: QO259_15790.
* Pyruvate <=> (S)-Lactate. (S)-Lactate + 2 Ferricytochrome c <=> Pyruvate + 2 Ferrocytochrome c + 2 H+ (R00196, EC 1.1.2.3). Catalysed by L-lactate dehydrogenase (cytochrome): QO259_13020, lldD (QO259_13715).
* Acetate <=> Acetyl-CoA. ATP + Acetate + CoA <=> ADP + Acetyl-CoA + Orthophosphate (R00229, EC 6.2.1.13). Catalysed by acetate---CoA ligase (ADP-forming): QO259_02560.
* Acetate <=> Acetyl adenylate. ATP + Acetate <=> Diphosphate + Acetyl adenylate (R00316, EC 6.2.1.1). Catalysed by acetyl-CoA synthetase: acs, QO259_18440, QO259_18485.
* Acetyl adenylate <=> Acetyl-CoA. Acetyl adenylate + CoA <=> AMP + Acetyl-CoA (R00236, EC 6.2.1.1). Catalysed by acetyl-CoA synthetase: acs, QO259_18440, QO259_18485.
* Acetaldehyde <=> Acetate. Acetaldehyde + NAD+ + H2O <=> Acetate + NADH + H+ (R00710, EC 1.2.1.3). Catalysed by aldehyde dehydrogenase (NAD+): QO259_11145.
* Acetaldehyde <=> Acetate. Acetaldehyde + NADP+ + H2O <=> Acetate + NADPH + H+ (R00711, EC 1.2.1.-). Catalysed by aldehyde dehydrogenase: QO259_13790.
* Methylglyoxal <=> Pyruvate. Methylglyoxal + NAD+ + H2O <=> Pyruvate + NADH + H+ (R00203, EC 1.2.1.22). Catalysed by lactaldehyde dehydrogenase / glycolaldehyde dehydrogenase: aldA.
* Acetyl phosphate <=> Acetate. Acetyl phosphate + H2O <=> Acetate + Orthophosphate (R00317, EC 3.6.1.7). Catalysed by acylphosphatase: QO259_08255.
* Pyruvate <=> Acetyl-CoA. Pyruvate + CoA + NAD+ <=> Acetyl-CoA + CO2 + NADH + H+ (R00209, EC 1.2.1.104). Catalysed by pyruvate dehydrogenase E1 component: aceE (QO259_12200); dihydrolipoyl dehydrogenase: lpdA; pyruvate dehydrogenase E2 component (dihydrolipoyllysine-residue acetyltransferase): aceF (QO259_12195).
* Pyruvate <=> (R)-Lactate. (R)-Lactate + NAD+ <=> Pyruvate + NADH + H+ (R00704, EC 1.1.1.28). Catalysed by D-lactate dehydrogenase: QO259_19140.
* Pyruvate <=> L-Cysteine. L-Cysteine + H2O <=> Hydrogen sulfide + Pyruvate + Ammonia (R00782, EC 4.4.1.13). Catalysed by cysteine-S-conjugate beta-lyase: QO259_02305.
* L-Cystine <=> Thiocysteine. L-Cystine + H2O <=> Pyruvate + Ammonia + Thiocysteine (R02408, EC 4.4.1.13). Catalysed by cysteine-S-conjugate beta-lyase: QO259_02305.
* L-Cysteate <=> 3-Sulfopyruvate. L-Cysteate + 2-Oxoglutarate <=> 3-Sulfopyruvate + L-Glutamate (R02433, EC 2.6.1.1). Catalysed by aspartate aminotransferase: QO259_04245, QO259_13040; aspartate aminotransferase: QO259_10715.
* D-Alanine <=> D-Alanyl-D-alanine. ATP + 2 D-Alanine <=> ADP + Orthophosphate + D-Alanyl-D-alanine (R01150, EC 6.3.2.4). Catalysed by D-alanine-D-alanine ligase: ddlA (QO259_19075).
* Pyruvate <=> Mercaptopyruvate. Mercaptopyruvate + Thioredoxin <=> Hydrogen sulfide + Pyruvate + Thioredoxin disulfide (R03105, EC 2.8.1.2). Catalysed by thiosulfate/3-mercaptopyruvate sulfurtransferase: QO259_07565, QO259_11835.
* L-Cysteine <=> D-Cysteine (R00903, EC 5.1.1.10). Catalysed by amino-acid racemase: QO259_17020.
* Pyruvate <=> Acetate. Pyruvate + Ubiquinone + H2O <=> Acetate + Ubiquinol + CO2 (R03145, EC 1.2.5.1). Catalysed by pyruvate dehydrogenase (quinone): QO259_02965, poxB (QO259_17415).
* 3-Sulfinylpyruvate <=> 3-Sulfino-L-alanine. 3-Sulfino-L-alanine + 2-Oxoglutarate <=> 3-Sulfinylpyruvate + L-Glutamate (R02619, EC 2.6.1.1). Catalysed by aspartate aminotransferase: QO259_04245, QO259_13040; aspartate aminotransferase: QO259_10715.
* L-Cysteine + [Enzyme]-cysteine <=> [Enzyme]-S-sulfanylcysteine. [Enzyme]-cysteine + L-Cysteine <=> [Enzyme]-S-sulfanylcysteine + L-Alanine (R07460, EC 2.8.1.7). Catalysed by cysteine desulfurase: QO259_12440.
* Taurine <=> Sulfoacetaldehyde. Taurine + 2-Oxoglutarate <=> Sulfoacetaldehyde + L-Glutamate (R01684, EC 2.6.1.55). Catalysed by taurine---2-oxoglutarate transaminase: QO259_13650.
* Sulfoacetaldehyde <=> 2-Hydroxyethanesulfonate. Sulfoacetaldehyde + NADPH + H+ <=> 2-Hydroxyethanesulfonate + NADP+ (R02600, EC 1.1.1.313). Catalysed by sulfoacetaldehyde reductase: QO259_04000.
* Mercaptopyruvate <=> L-Cysteine. L-Cysteine + 2-Oxoglutarate <=> Mercaptopyruvate + Glutamate (R00896, EC 2.6.1.1). Catalysed by aspartate aminotransferase: QO259_04245, QO259_13040; aspartate aminotransferase: QO259_10715.
* Phosphoenolpyruvate <=> Pyruvate. Nucleoside triphosphate + Pyruvate <=> NDP + Phosphoenolpyruvate (R02320, EC 2.7.1.40). Catalysed by pyruvate kinase: pyk.
* Glyoxylate <=> Glycolate. Glycolate + NAD+ <=> Glyoxylate + NADH + H+ (R00717, EC 1.1.1.29). Catalysed by glycerate dehydrogenase: QO259_08270.
* 2-Oxoglutarate <=> Succinyl-CoA. 2-Oxoglutarate + CoA + NAD+ <=> Succinyl-CoA + CO2 + NADH + H+ (R08549, EC 1.2.1.105). Catalysed by 2-oxoglutarate dehydrogenase E1 component: QO259_11615; dihydrolipoyl dehydrogenase: lpdA; 2-oxoglutarate dehydrogenase E2 component (dihydrolipoamide succinyltransferase): odhB.
* D-Glutamate <=> D-Glutamine. D-Glutamine + H2O <=> D-Glutamate + Ammonia (R01579, EC 3.5.1.2). Catalysed by glutaminase: glsB.
* L-Glutamine <=> D-Glutamine (R00579, EC 5.1.1.10). Catalysed by amino-acid racemase: QO259_17020.
* (3S)-Citramalyl-CoA <=> Itaconyl-CoA. (3S)-Citramalyl-CoA <=> Itaconyl-CoA + H2O (R02491, EC 4.2.1.56). Catalysed by itaconyl-CoA hydratase / mesaconyl-C4 CoA hydratase: QO259_05865.
* (3S)-Citramalyl-CoA <=> (S)-2-Methylmalate. Succinyl-CoA + (S)-2-Methylmalate <=> Succinate + (3S)-Citramalyl-CoA (R03154, EC 2.8.3.22). Catalysed by itaconate CoA-transferase: QO259_05855.
* Succinate semialdehyde <=> 2,4-Dihydroxyhept-2-enedioate. Succinate semialdehyde + Pyruvate <=> 2,4-Dihydroxyhept-2-enedioate (R01647, EC 4.1.2.52). Catalysed by 4-hydroxy-2-oxoheptanedioate aldolase: QO259_11035, hpaI (QO259_17985).
* 2-Methylpropanoyl-CoA <=> 2-Methylprop-2-enoyl-CoA. 2-Methylpropanoyl-CoA + Acceptor <=> 2-Methylprop-2-enoyl-CoA + Reduced acceptor (R02661, EC 1.3.8.7). Catalysed by acyl-CoA dehydrogenase: QO259_05860.
* (S)-3-Hydroxyisobutyrate <=> (S)-Methylmalonate semialdehyde. (S)-3-Hydroxyisobutyrate + NAD+ <=> (S)-Methylmalonate semialdehyde + NADH + H+ (R05066, EC 1.1.1.31). Catalysed by 3-hydroxyisobutyrate dehydrogenase: QO259_11140, mmsB (QO259_19245).
* (S)-Methylmalonate semialdehyde <=> Propanoyl-CoA. (S)-Methylmalonate semialdehyde + CoA + NAD+ <=> Propanoyl-CoA + CO2 + NADH + H+ (R00935, EC 1.2.1.27). Catalysed by malonate-semialdehyde dehydrogenase (acetylating) / methylmalonate-semialdehyde dehydrogenase: QO259_13645, QO259_19240.
* (S)-Methylmalonate semialdehyde <=> Methylmalonate. (S)-Methylmalonate semialdehyde + NAD+ + H2O <=> Methylmalonate + NADH + H+ (R03869, EC 1.2.1.3). Catalysed by aldehyde dehydrogenase (NAD+): QO259_11145.
* 2-Methylpropanoyl-CoA <=> [Dihydrolipoyllysine-residue (2-methylpropanoyl)transferase] S-(2-methylpropanoyl)dihydrolipoyllysine. 2-Methylpropanoyl-CoA + Enzyme N6-(dihydrolipoyl)lysine <=> CoA + [Dihydrolipoyllysine-residue (2-methylpropanoyl)transferase] S-(2-methylpropanoyl)dihydrolipoyllysine (R02662, EC 2.3.1.168). Catalysed by 2-oxoisovalerate dehydrogenase E2 component (dihydrolipoyl transacylase): QO259_18410.
* (9Z,12Z,15Z)-Octadecatrienoic acid <=> Phosphatidylcholine. Phosphatidylcholine + H2O <=> 1-Acyl-sn-glycero-3-phosphocholine + (9Z,12Z,15Z)-Octadecatrienoic acid (R07859, EC 3.1.1.4). Catalysed by phospholipase A1/A2: QO259_06495.
* (9Z,12Z,15Z)-Octadecatrienoic acid <=> Phosphatidylcholine. Phosphatidylcholine + H2O <=> 2-Acyl-sn-glycero-3-phosphocholine + (9Z,12Z,15Z)-Octadecatrienoic acid (R07860, EC 3.1.1.32). Catalysed by phospholipase A1/A2: QO259_06495.
* 2-Phenylacetamide <=> Phenylacetic acid. 2-Phenylacetamide + H2O <=> Phenylacetic acid + Ammonia (R02540, EC 3.5.1.4). Catalysed by amidase: QO259_16665.
* Phenylacetic acid <=> Phenylacetaldehyde. Phenylacetaldehyde + NAD+ + H2O <=> Phenylacetic acid + NADH + H+ (R02536, EC 1.2.1.39). Catalysed by phenylacetaldehyde dehydrogenase: QO259_17900.
* L-Phenylalanine <=> N-Acetyl-L-phenylalanine. Acetyl-CoA + L-Phenylalanine <=> CoA + N-Acetyl-L-phenylalanine (R00693, EC 2.3.1.53). Catalysed by L-phenylalanine/L-methionine N-acetyltransferase: QO259_10590.
* L-Phenylalanine <=> 2-Phenylacetamide. L-Phenylalanine + Oxygen <=> 2-Phenylacetamide + CO2 (R00698, EC 1.11.1.21). Catalysed by catalase-peroxidase: katG (QO259_13285), katG (QO259_15945).
* 4-Hydroxyphenylacetaldehyde <=> 4-Hydroxyphenylacetate. 4-Hydroxyphenylacetaldehyde + NAD+ + H2O <=> 4-Hydroxyphenylacetate + NADH + H+ (R02695, EC 1.2.1.39). Catalysed by phenylacetaldehyde dehydrogenase: QO259_17900.
* Feruloyl-CoA <=> 4-Hydroxy-3-methoxyphenyl-beta-hydroxypropanoyl-CoA. Feruloyl-CoA + H2O <=> 4-Hydroxy-3-methoxyphenyl-beta-hydroxypropanoyl-CoA (R05772, EC 4.1.2.61). Catalysed by feruloyl-CoA hydratase/lyase: QO259_02565.
* 4-Hydroxy-3-methoxyphenyl-beta-hydroxypropanoyl-CoA <=> 4-Hydroxy-3-methoxy-benzaldehyde. 4-Hydroxy-3-methoxyphenyl-beta-hydroxypropanoyl-CoA <=> 4-Hydroxy-3-methoxy-benzaldehyde + Acetyl-CoA (R05773, EC 4.1.2.61). Catalysed by feruloyl-CoA hydratase/lyase: QO259_02565.
* 4-Coumaryl alcohol <=> p-Hydroxyphenyl lignin (R04007, EC 1.11.1.21). Catalysed by catalase-peroxidase: katG.
* Coniferyl alcohol <=> Guaiacyl lignin (R02596, EC 1.11.1.21). Catalysed by catalase-peroxidase: katG.
* Sinapyl alcohol <=> Syringyl lignin (R03919, EC 1.11.1.21). Catalysed by catalase-peroxidase: katG.
* Itaconate <=> Itaconyl-CoA. ATP + Itaconate + CoA <=> ADP + Orthophosphate + Itaconyl-CoA (R02404, EC 6.2.1.5). Catalysed by succinyl-CoA synthetase alpha subunit: sucD; succinyl-CoA synthetase beta subunit: sucC.
* Itaconate <=> Itaconyl-CoA. Succinyl-CoA + Itaconate <=> Succinate + Itaconyl-CoA (R02407, EC 2.8.3.-). Catalysed by itaconate CoA-transferase: QO259_05855.
* 2-Deoxy-5-keto-D-gluconic acid 6-phosphate <=> 2-Deoxy-5-keto-D-gluconic acid. 2-Deoxy-5-keto-D-gluconic acid + ATP <=> 2-Deoxy-5-keto-D-gluconic acid 6-phosphate + ADP (R05661, EC 2.7.1.92). Catalysed by 5-dehydro-2-deoxygluconokinase: iolC (QO259_12915).
* D-Fructose 6-phosphate <=> D-Fructose 1,6-bisphosphate. Diphosphate + D-Fructose 6-phosphate <=> Orthophosphate + D-Fructose 1,6-bisphosphate (R00764, EC 2.7.1.90). Catalysed by ATP-dependent phosphofructokinase / diphosphate-dependent phosphofructokinase: QO259_07200.
* D-Ribulose 5-phosphate <=> D-Ribulose. ATP + D-Ribulose <=> ADP + D-Ribulose 5-phosphate (R01526, EC 2.7.1.47). Catalysed by D-ribulokinase: QO259_04810.
* GTP <=> GMP. GTP + H2O <=> GMP + Diphosphate (R00426, EC 3.6.1.9). Catalysed by nucleoside triphosphate diphosphatase: mazG.
* GTP <=> Guanosine 3'-diphosphate 5'-triphosphate. ATP + GTP <=> AMP + Guanosine 3'-diphosphate 5'-triphosphate (R00429, EC 2.7.6.5). Catalysed by GTP pyrophosphokinase: relA (QO259_07700); GTP diphosphokinase / guanosine-3',5'-bis(diphosphate) 3'-diphosphatase: QO259_18155.
* Guanosine 3'-diphosphate 5'-triphosphate <=> Guanosine 3',5'-bis(diphosphate). Guanosine 3'-diphosphate 5'-triphosphate + H2O <=> Guanosine 3',5'-bis(diphosphate) + Orthophosphate (R03409, EC 3.6.1.11, 3.6.1.40). Catalysed by exopolyphosphatase / guanosine-5'-triphosphate,3'-diphosphate pyrophosphatase: QO259_14395.
* Guanosine 3',5'-bis(diphosphate) <=> GDP. Guanosine 3',5'-bis(diphosphate) + H2O <=> GDP + Diphosphate (R00336, EC 3.1.7.2). Catalysed by GTP diphosphokinase / guanosine-3',5'-bis(diphosphate) 3'-diphosphatase: QO259_18155.
* GDP <=> GTP. GTP + Pyruvate <=> GDP + Phosphoenolpyruvate (R00430, EC 2.7.1.40). Catalysed by pyruvate kinase: pyk.
* Guanine <=> GMP. GMP + Diphosphate <=> Guanine + 5-Phospho-alpha-D-ribose 1-diphosphate (R01229, EC 2.4.2.22, 2.4.2.8). Catalysed by hypoxanthine phosphoribosyltransferase: QO259_09375; xanthine phosphoribosyltransferase: gpt (QO259_09450).
* Xanthine <=> Xanthosine 5'-phosphate. Xanthosine 5'-phosphate + Diphosphate <=> Xanthine + 5-Phospho-alpha-D-ribose 1-diphosphate (R02142, EC 2.4.2.22, 2.4.2.8). Catalysed by hypoxanthine phosphoribosyltransferase: QO259_09375; xanthine phosphoribosyltransferase: gpt.
* Xanthosine 5'-phosphate <=> Xanthosine. Xanthosine 5'-phosphate + H2O <=> Xanthosine + Orthophosphate (R02719, EC 3.1.3.5). Catalysed by 5'-nucleotidase: QO259_16600; 5'/3'-nucleotidase: surE.
* Xanthosine <=> Xanthine. Xanthosine + Orthophosphate <=> Xanthine + alpha-D-Ribose 1-phosphate (R02297, EC 2.4.2.1). Catalysed by purine-nucleoside phosphorylase: deoD.
* dGTP <=> dGMP. dGTP + H2O <=> dGMP + Diphosphate (R01855, EC 3.6.1.-). Catalysed by XTP/dITP diphosphohydrolase: rdgB (QO259_18880).
* dGTP <=> Deoxyguanosine. dGTP + H2O <=> Deoxyguanosine + Triphosphate (R01856, EC 3.1.5.1). Catalysed by dGTPase: QO259_15785.
* Deoxyguanosine <=> dGMP. dGMP + H2O <=> Deoxyguanosine + Orthophosphate (R01968, EC 3.1.3.5, 3.1.3.89). Catalysed by 5'-nucleotidase: QO259_16600; 5'/3'-nucleotidase: surE; 5'-nucleotidase: QO259_00695.
* Deoxyguanosine <=> Guanine. Deoxyguanosine + Orthophosphate <=> Guanine + 2-Deoxy-D-ribose 1-phosphate (R01969, EC 2.4.2.1). Catalysed by purine-nucleoside phosphorylase: deoD.
* Dihydrofolate <=> Folate. Dihydrofolate + NAD+ <=> Folate + NADH + H+ (R02235, EC 1.5.1.3). Catalysed by dihydrofolate reductase: QO259_04100.
* Folate <=> Tetrahydrofolate. Tetrahydrofolate + 2 NAD+ <=> Folate + 2 NADH + 2 H+ (R00937, EC 1.5.1.3). Catalysed by dihydrofolate reductase: QO259_04100.
* Tetrahydrofolate <=> 10-Formyltetrahydrofolate. 10-Formyltetrahydrofolate + H2O <=> Formate + Tetrahydrofolate (R00944, EC 3.5.1.10). Catalysed by formyltetrahydrofolate deformylase: purU (QO259_04605), purU (QO259_04860), purU (QO259_09400).
* Folinic acid <=> 5,10-Methenyltetrahydrofolate. ATP + Folinic acid + H+ <=> ADP + Orthophosphate + 5,10-Methenyltetrahydrofolate (R02301, EC 6.3.3.2). Catalysed by 5-formyltetrahydrofolate cyclo-ligase: QO259_19155.
* Tetrahydrofolate <=> 10-Formyltetrahydrofolate. L-Methionyl-tRNA + 10-Formyltetrahydrofolate <=> Tetrahydrofolate + N-Formylmethionyl-tRNA (R03940, EC 2.1.2.9). Catalysed by methionyl-tRNA formyltransferase: QO259_09725, fmt (QO259_12560).
* Tetrahydrofolate <=> 5,10-Methenyltetrahydrofolate. 5'-Phosphoribosylglycinamide + 5,10-Methenyltetrahydrofolate + H2O <=> 5'-Phosphoribosyl-N-formylglycinamide + Tetrahydrofolate (R04326, EC 2.1.2.2). Catalysed by phosphoribosylglycinamide formyltransferase 1: purN.
* Folate <=> Tetrahydrofolate. Tetrahydrofolate + 2 NADP+ <=> Folate + 2 NADPH + 2 H+ (R00940, EC 1.5.1.3). Catalysed by dihydrofolate reductase: QO259_04100.
* Dihydrofolate <=> Folate. Dihydrofolate + NADP+ <=> Folate + NADPH + H+ (R02236, EC 1.5.1.3). Catalysed by dihydrofolate reductase: QO259_04100.
* Thiosulfate <=> Sulfite. Thiosulfate + Cyanide ion <=> Sulfite + Thiocyanate (R01931, EC 2.8.1.1). Catalysed by thiosulfate/3-mercaptopyruvate sulfurtransferase: QO259_07565, QO259_11835; thiosulfate sulfurtransferase: glpE (QO259_02790).
* P1,P4-Bis(5'-adenosyl)tetraphosphate <=> ADP. P1,P4-Bis(5'-adenosyl)tetraphosphate + H2O <=> 2 ADP (R00125, EC 3.6.1.41). Catalysed by bis(5'-nucleosyl)-tetraphosphatase (symmetrical): QO259_02785.
* AMP <=> Adenine. AMP + H2O <=> Adenine + D-Ribose 5-phosphate (R00182, EC 3.2.2.4). Catalysed by pyrimidine/purine-5'-nucleotide nucleosidase: ppnN (QO259_08115).
* Adenosine <=> Adenine. Adenosine + Orthophosphate <=> Adenine + alpha-D-Ribose 1-phosphate (R01561, EC 2.4.2.1). Catalysed by purine-nucleoside phosphorylase: deoD; purine-nucleoside/S-methyl-5'-thioadenosine phosphorylase / adenosine deaminase: pgeF.
* AMP <=> Adenine. AMP + Diphosphate <=> Adenine + 5-Phospho-alpha-D-ribose 1-diphosphate (R00190, EC 2.4.2.7). Catalysed by adenine phosphoribosyltransferase: QO259_09455.
* ATP <=> AMP. ATP + H2O <=> AMP + Diphosphate (R00087, EC 3.6.1.9). Catalysed by nucleoside triphosphate diphosphatase: mazG.
* 3',5'-Cyclic AMP <=> AMP. 3',5'-Cyclic AMP + H2O <=> AMP (R00191, EC 3.1.4.53). Catalysed by 3',5'-cyclic-AMP phosphodiesterase: QO259_11980, QO259_16855.
* dATP <=> dADP. dATP + Pyruvate <=> dADP + Phosphoenolpyruvate (R01138, EC 2.7.1.40). Catalysed by pyruvate kinase: pyk.
* dADP <=> dAMP. ATP + dAMP <=> ADP + dADP (R01547, EC 2.7.4.3). Catalysed by adenylate kinase: adk.
* dAMP <=> Deoxyadenosine. dAMP + H2O <=> Deoxyadenosine + Orthophosphate (R02088, EC 3.1.3.5, 3.1.3.89). Catalysed by 5'-nucleotidase: QO259_16600; 5'/3'-nucleotidase: surE; 5'-nucleotidase: QO259_00695.
* Deoxyadenosine <=> Adenine. Deoxyadenosine + Orthophosphate <=> Adenine + 2-Deoxy-D-ribose 1-phosphate (R02557, EC 2.4.2.1). Catalysed by purine-nucleoside phosphorylase: deoD.
* L-Methionine <=> L-Methionine S-oxide. L-Methionine + Thioredoxin disulfide + H2O <=> L-Methionine S-oxide + Thioredoxin (R02025, EC 1.8.4.14). Catalysed by L-methionine (R)-S-oxide reductase: QO259_09485.
* Cob(I)yrinate a,c diamide <=> Adenosyl cobyrinate a,c diamide. Cob(I)yrinate a,c diamide + ATP <=> Adenosyl cobyrinate a,c diamide + Triphosphate (R05220, EC 2.5.1.17). Catalysed by cob(I)alamin adenosyltransferase: cobO.
* 1-(5'-Phosphoribosyl)-5-amino-4-imidazolecarboxamide <=> 5-Amino-4-imidazolecarboxyamide. 1-(5'-Phosphoribosyl)-5-amino-4-imidazolecarboxamide + Diphosphate <=> 5-Amino-4-imidazolecarboxyamide + 5-Phospho-alpha-D-ribose 1-diphosphate (R04378, EC 2.4.2.7). Catalysed by adenine phosphoribosyltransferase: QO259_09455.
* Hypoxanthine <=> Adenine. Adenine + H2O <=> Hypoxanthine + Ammonia (R01244, EC 3.5.4.2). Catalysed by adenine deaminase: QO259_03465.
* Hypoxanthine <=> Deoxyinosine. Deoxyinosine + Orthophosphate <=> Hypoxanthine + 2-Deoxy-D-ribose 1-phosphate (R02748, EC 2.4.2.1). Catalysed by purine-nucleoside phosphorylase: deoD.
* IMP <=> Hypoxanthine. IMP + Diphosphate <=> Hypoxanthine + 5-Phospho-alpha-D-ribose 1-diphosphate (R01132, EC 2.4.2.8). Catalysed by hypoxanthine phosphoribosyltransferase: QO259_09375.
* Dimethylallyl diphosphate <=> tRNA containing 6-isopentenyladenosine. Dimethylallyl diphosphate + tRNA adenine <=> Diphosphate + tRNA containing 6-isopentenyladenosine (R01122, EC 2.5.1.75). Catalysed by tRNA dimethylallyltransferase: miaA (QO259_11790).
* 3-Methyl-2-oxobutanoic acid <=> L-Valine. L-Valine + Pyruvate <=> 3-Methyl-2-oxobutanoic acid + L-Alanine (R01215, EC 2.6.1.66). Catalysed by alanine-synthesizing transaminase: QO259_11305.
* 3-Methyl-2-oxobutanoic acid <=> [Dihydrolipoyllysine-residue (2-methylpropanoyl)transferase] S-(2-methylpropanoyl)dihydrolipoyllysine. 3-Methyl-2-oxobutanoic acid + Enzyme N6-(lipoyl)lysine <=> [Dihydrolipoyllysine-residue (2-methylpropanoyl)transferase] S-(2-methylpropanoyl)dihydrolipoyllysine + CO2 (R01701, EC 1.2.4.4). Catalysed by 2-oxoisovalerate dehydrogenase E1 component subunit alpha: QO259_18420; 2-oxoisovalerate dehydrogenase E1 component subunit beta: QO259_18415.
* 2-Oxobutanoate <=> 2-(alpha-Hydroxypropyl)thiamine diphosphate. 2-Oxobutanoate + Thiamin diphosphate <=> 2-(alpha-Hydroxypropyl)thiamine diphosphate + CO2 (R10996, EC 1.2.4.4). Catalysed by 2-oxoisovalerate dehydrogenase E1 component subunit alpha: QO259_18420; 2-oxoisovalerate dehydrogenase E1 component subunit beta: QO259_18415.
* 2-(alpha-Hydroxypropyl)thiamine diphosphate <=> Enzyme N6-(S-propyldihydrolipoyl)lysine. 2-(alpha-Hydroxypropyl)thiamine diphosphate + Enzyme N6-(lipoyl)lysine <=> Enzyme N6-(S-propyldihydrolipoyl)lysine + Thiamin diphosphate (R10997, EC 1.2.4.4). Catalysed by 2-oxoisovalerate dehydrogenase E1 component subunit alpha: QO259_18420; 2-oxoisovalerate dehydrogenase E1 component subunit beta: QO259_18415.
* (S)-3-Methyl-2-oxopentanoic acid <=> [Dihydrolipoyllysine-residue (2-methylpropanoyl)transferase] S-(2-methylbutanoyl)dihydrolipoyllysine. (S)-3-Methyl-2-oxopentanoic acid + Enzyme N6-(lipoyl)lysine <=> [Dihydrolipoyllysine-residue (2-methylpropanoyl)transferase] S-(2-methylbutanoyl)dihydrolipoyllysine + CO2 (R04225, EC 1.2.4.4). Catalysed by 2-oxoisovalerate dehydrogenase E1 component subunit alpha: QO259_18420; 2-oxoisovalerate dehydrogenase E1 component subunit beta: QO259_18415.
* (S)-2-Methylbutanoyl-CoA <=> [Dihydrolipoyllysine-residue (2-methylpropanoyl)transferase] S-(2-methylbutanoyl)dihydrolipoyllysine. (S)-2-Methylbutanoyl-CoA + Enzyme N6-(dihydrolipoyl)lysine <=> CoA + [Dihydrolipoyllysine-residue (2-methylpropanoyl)transferase] S-(2-methylbutanoyl)dihydrolipoyllysine (R03174, EC 2.3.1.168). Catalysed by 2-oxoisovalerate dehydrogenase E2 component (dihydrolipoyl transacylase): QO259_18410.
* D-Fructose <=> D-Fructose 6-phosphate. ATP + D-Fructose <=> ADP + D-Fructose 6-phosphate (R00760, EC 2.7.1.4). Catalysed by fructokinase: QO259_03230, QO259_13085.
* D-Fructose 1-phosphate <=> Glycerone phosphate. D-Fructose 1-phosphate <=> Glycerone phosphate + D-Glyceraldehyde (R02568, EC 4.1.2.13). Catalysed by fructose-bisphosphate aldolase, class I: QO259_01980, QO259_02095.
* D-Fructose 1-phosphate <=> D-Fructose 1,6-bisphosphate. ATP + D-Fructose 1-phosphate <=> ADP + D-Fructose 1,6-bisphosphate (R13203, EC 2.7.1.56). Catalysed by 1-phosphofructokinase: pfkB (QO259_14960).
* D-Fructose <=> D-Fructose 1-phosphate. Protein N(pi)-phospho-L-histidine + D-Fructose <=> Protein histidine + D-Fructose 1-phosphate (R03232, EC 2.7.1.202). Catalysed by fructose PTS system EIIBC or EIIC component: QO259_14955.
* alpha-D-Glucose <=> beta-D-Glucose (R01602, EC 5.1.3.3). Catalysed by aldose 1-epimerase: QO259_09595.
* beta-D-Glucose <=> beta-D-Glucose 6-phosphate. ATP + beta-D-Glucose <=> ADP + beta-D-Glucose 6-phosphate (R01600, EC 2.7.1.2). Catalysed by glucokinase: glk.
* CTP <=> CMP. CTP + H2O <=> CMP + Diphosphate (R00515, EC 3.6.1.9). Catalysed by nucleoside triphosphate diphosphatase: mazG.
* CMP <=> Cytosine. CMP + H2O <=> Cytosine + D-Ribose 5-phosphate (R00510, EC 3.2.2.10). Catalysed by pyrimidine/purine-5'-nucleotide nucleosidase: ppnN.
* CMP <=> Cytidine. CMP + H2O <=> Cytidine + Orthophosphate (R00511, EC 3.1.3.5). Catalysed by 5'-nucleotidase: QO259_16600; 5'/3'-nucleotidase: surE.
* Cytidine <=> Uridine. Cytidine + H2O <=> Uridine + Ammonia (R01878, EC 3.5.4.5). Catalysed by cytidine deaminase: cdd (QO259_03405).
* Uracil <=> Cytosine. Cytosine + H2O <=> Uracil + Ammonia (R00974, EC 3.5.4.1). Catalysed by cytosine/creatinine deaminase: QO259_10980.
* CDP <=> CMP. ATP + CMP <=> ADP + CDP (R00512, EC 2.7.4.25). Catalysed by CMP/dCMP kinase: cmk (QO259_06405).
* dCTP <=> dUTP. dCTP + H2O <=> dUTP + Ammonia (R02325, EC 3.5.4.13). Catalysed by dCTP deaminase: dcd (QO259_07060).
* dUDP <=> dUMP. ATP + dUMP <=> ADP + dUDP (R02098, EC 2.7.4.9). Catalysed by dTMP kinase: tmk.
* L-Serine <=> D-Serine (R00589, EC 5.1.1.10). Catalysed by amino-acid racemase: QO259_17020.
* L-Serine <=> Dehydroalanine. L-Serine <=> Dehydroalanine + H2O (R00590, EC 4.3.1.17). Catalysed by L-serine dehydratase: QO259_04150.
* L-Serine <=> 5,10-Methylenetetrahydromethanopterin. L-Serine + 5,6,7,8-Tetrahydromethanopterin <=> 5,10-Methylenetetrahydromethanopterin + Glycine + H2O (R09099, EC 2.1.2.1). Catalysed by glycine hydroxymethyltransferase: glyA.
* D-Glycerate <=> 2-Hydroxy-3-oxopropanoate. D-Glycerate + NAD+ <=> 2-Hydroxy-3-oxopropanoate + NADH + H+ (R01745, EC 1.1.1.60). Catalysed by 2-hydroxy-3-oxopropionate reductase: QO259_04925, QO259_08380.
* D-Glycerate <=> 2-Hydroxy-3-oxopropanoate. D-Glycerate + NADP+ <=> 2-Hydroxy-3-oxopropanoate + NADPH + H+ (R01747, EC 1.1.1.60). Catalysed by 2-hydroxy-3-oxopropionate reductase: QO259_04925, QO259_08380.
* N-Acetyl-D-glucosamine <=> N-Acetyl-alpha-D-glucosamine 1-phosphate. N-Acetyl-D-glucosamine + ATP <=> N-Acetyl-alpha-D-glucosamine 1-phosphate + ADP (R08968, EC 2.7.1.162, 2.7.1.-). Catalysed by N-acetylmuramate 1-kinase: QO259_02755.
* Chitobiose <=> N-Acetyl-D-glucosamine. Chitobiose + H2O <=> 2 N-Acetyl-D-glucosamine (R00022, EC 3.2.1.52). Catalysed by beta-N-acetylhexosaminidase: nagZ (QO259_09380).
* Uroporphyrinogen I <=> Coproporphyrinogen I. Uroporphyrinogen I <=> Coproporphyrinogen I + 4 CO2 (R04972, EC 4.1.1.37). Catalysed by uroporphyrinogen decarboxylase: hemE.

Name of this pathway: Metabolic pathways - Salinicola sp. JS01
KEGG pathway sajs01100
